A KEGG organism pathway
Organism: Agathobacter rectalis M104/1 (Prokaryotes > Bacteria > Clostridia > Agathobacter)
Genes are placed on KEGG's reference pathway by orthology. The organism may not use every step.

## Reactions
* 4-Hydroxy-2-oxopentanoate => Pyruvate + Acetaldehyde. Acetaldehyde + Pyruvate <=> 4-Hydroxy-2-oxopentanoate (R00750, EC 4.1.3.39). Catalysed by 4-hydroxy 2-oxovalerate aldolase: ERE_05890, ERE_18390.
* epsilon-Caprolactone => 6-Hydroxyhexanoic acid. epsilon-Caprolactone + H2O <=> 6-Hydroxyhexanoic acid (R03751, EC 3.1.1.83). Catalysed by epsilon-lactone hydrolase: ERE_06890.
* (4R,7R)-4-Isopropenyl-7-methyl-2-oxo-oxepanone => (3R)-6-Hydroxy-3-isopropenyl-heptanoate. (4R,7R)-4-Isopropenyl-7-methyl-2-oxo-oxepanone + H2O <=> (3R)-6-Hydroxy-3-isopropenyl-heptanoate (R06390, EC 3.1.1.83). Catalysed by epsilon-lactone hydrolase: ERE_06890.

This pathway is Degradation of aromatic compounds - Agathobacter rectalis M104/1.
KEGG pathway era01220
Class: Pathway map
